Merdicola_sp001915925_corn_gapFilled_adapted (ParkinsonLab/Chicken_microbiome): ethylene glycol biosynthesis (engineered)
Organism: an organism or community that the file does not name
4 reactions and 1 gene.

1. Ethanol:NADP+ oxidoreductase, EC 1.1.1.2
   NADP + Ethanol ⇌ H+ + Acetaldehyde + NADPH  (cytosol)
   Genes: k141_432_31406_33964

2. Glycerol:NADP+ oxidoreductase, EC 1.1.1.2
   NADP + Glycerol ⇌ H+ + NADPH + D-Glyceraldehyde  (cytosol)

3. indole-3-ethanol:NADP+ oxidoreductase, EC 1.1.1.2
   NADP + Tryptophol ⇌ H+ + NADPH + Indoleacetaldehyde  (cytosol)
   Genes: k141_432_31406_33964

4. 6-Hydroxyhexanoate:NADP+ oxidoreductase, EC 1.1.1.2
   NADP + 6-Hydroxyhexanoate ⇌ H+ + NADPH + 6-Oxohexanoate  (cytosol)
   Genes: k141_432_31406_33964